Peptide metabolism in Bacteroides sp D1
Subsystem of AGORA2 Bacteroides sp D1, a genome-scale metabolic model of Bacteroides sp D1, version 2.01. It holds 18 reactions and 5 genes.

reaction | equation | compartment | EC | gene rule | PMID
ALAASP1c: Hydrolysis of L-alanyl-L-aspartate | L-alanyl-L-aspartate + H2O ⇌ L-alanine + L-aspartate | cytosol | 3.4.11.23 | 556258.5.peg.2777 or 556258.5.peg.3084 or 556258.5.peg.3534 or 556258.5.peg.4456 or 556258.5.peg.783 | -
ALAGLN1c: Hydrolysis of L-alanyl-L-glutamine | L-alanyl-L-glutamine + H2O ⇌ L-alanine + L-glutamine | cytosol | 3.4.11.23 | 556258.5.peg.2777 or 556258.5.peg.3084 or 556258.5.peg.3534 or 556258.5.peg.4456 or 556258.5.peg.783 | -
ALAGLU1c: Hydrolysis of L-alanyl-L-glutamate | L-alanyl-L-glutamate + H2O ⇌ L-alanine + L-glutamate | cytosol | 3.4.11.23 | 556258.5.peg.2777 or 556258.5.peg.3084 or 556258.5.peg.3534 or 556258.5.peg.4456 or 556258.5.peg.783 | -
ALAGLY1c: Hydrolysis of L-alanylglycine | L-alanylglycine + H2O ⇌ L-alanine + Glycine | cytosol | 3.4.11.23 | 556258.5.peg.2777 or 556258.5.peg.3084 or 556258.5.peg.3534 or 556258.5.peg.4456 or 556258.5.peg.783 | -
ALAHIS1c: Hydrolysis of L-alanyl-L-histidine | L-alanyl-L-histidine + H2O ⇌ L-alanine + L-histidine | cytosol | 3.4.11.23 | 556258.5.peg.2777 or 556258.5.peg.3084 or 556258.5.peg.3534 or 556258.5.peg.4456 or 556258.5.peg.783 | -
ALALEU1c: Hydrolysis of L-alanyl-L-leucine | L-alanyl-L-leucine + H2O ⇌ L-alanine + L-leucine | cytosol | 3.4.11.23 | 556258.5.peg.2777 or 556258.5.peg.3084 or 556258.5.peg.3534 or 556258.5.peg.4456 or 556258.5.peg.783 | -
ALATHR1c: Hydrolysis of L-alanyl-L-threonine | L-alanyl-L-threonine + H2O ⇌ L-alanine + L-threonine | cytosol | 3.4.11.23 | 556258.5.peg.2777 or 556258.5.peg.3084 or 556258.5.peg.3534 or 556258.5.peg.4456 or 556258.5.peg.783 | -
METALA1c: Hydrolysis of L-methionyl-L-alanine | H2O + L-methionyl-L-alanine ⇌ L-alanine + L-methionine | cytosol | 3.4.11.23 | 556258.5.peg.2777 or 556258.5.peg.3084 or 556258.5.peg.3534 or 556258.5.peg.4456 or 556258.5.peg.783 | -
GLYMET1c: Hydrolysis of Glycyl-L-methionine | Glycyl-L-methionine + H2O ⇌ Glycine + L-methionine | cytosol | 3.4.11.23 | 556258.5.peg.2777 or 556258.5.peg.3084 or 556258.5.peg.3534 or 556258.5.peg.4456 or 556258.5.peg.783 | -
GLYASN1c: Hydrolysis of Glycyl-L-asparagine | Glycyl-L-asparagine + H2O ⇌ L-asparagine + Glycine | cytosol | 3.4.11.23 | 556258.5.peg.2777 or 556258.5.peg.3084 or 556258.5.peg.3534 or 556258.5.peg.4456 or 556258.5.peg.783 | -
GLYASP1c: Hydrolysis of Glycyl-L-aspartate | Glycyl-L-aspartate + H2O ⇌ L-aspartate + Glycine | cytosol | 3.4.11.23 | 556258.5.peg.2777 or 556258.5.peg.3084 or 556258.5.peg.3534 or 556258.5.peg.4456 or 556258.5.peg.783 | -
GLYGLN1c: Hydrolysis of Glycyl-L-glutamine | Glycyl-L-glutamine + H2O ⇌ L-glutamine + Glycine | cytosol | 3.4.11.23 | 556258.5.peg.2777 or 556258.5.peg.3084 or 556258.5.peg.3534 or 556258.5.peg.4456 or 556258.5.peg.783 | -
GLYGLU1c: Hydrolysis of Glycyl-L-glutamate | Glycyl-L-glutamate + H2O ⇌ L-glutamate + Glycine | cytosol | 3.4.11.23 | 556258.5.peg.2777 or 556258.5.peg.3084 or 556258.5.peg.3534 or 556258.5.peg.4456 or 556258.5.peg.783 | -
GLYLEUHYDROc: Hydrolysis of Glycylleucine | Glycylleucine + H2O ⇌ Glycine + L-leucine | cytosol | 3.4.11.2 | 556258.5.peg.2777 or 556258.5.peg.3084 or 556258.5.peg.3534 or 556258.5.peg.4456 or 556258.5.peg.783 | -
GLYPHEHYc: Hydrolysis of Glycylphenylalanine | Glycylphenylalanine + H2O ⇌ Glycine + L-phenylalanine | cytosol | 3.4.11.2 | 556258.5.peg.2777 or 556258.5.peg.3084 or 556258.5.peg.3534 or 556258.5.peg.4456 or 556258.5.peg.783 | -
GLYPROPRO1c: Hydrolysis of Prolylglycine | Glycylproline + H2O ⇌ Glycine + L-proline | cytosol | 3.4.13.18 | 556258.5.peg.2777 or 556258.5.peg.3084 or 556258.5.peg.3534 or 556258.5.peg.4456 or 556258.5.peg.783 | -
GLYTYR1c: Hydrolysis of Glycyl-L-tyrosine | Glycyl-L-tyrosine + H2O ⇌ Glycine + L-tyrosine | cytosol | 3.4.11.23 | 556258.5.peg.2777 or 556258.5.peg.3084 or 556258.5.peg.3534 or 556258.5.peg.4456 or 556258.5.peg.783 | -
AMPTASEGC: Gly-Cys aminopeptidase | Gly-Cys + H2O → L-cysteine + Glycine | cytosol | - | 556258.5.peg.2777 or 556258.5.peg.3084 or 556258.5.peg.3534 or 556258.5.peg.4456 or 556258.5.peg.783 | -